Pathway: RNA degradation - Citrobacter freundii complex sp. CFNIH3
KEGG pathway cfq03018
Organism: Citrobacter freundii complex sp. CFNIH3 (Prokaryotes > Bacteria > Enterobacteria > Citrobacter)
Projected from a reference pathway through KEGG orthologs, so not all of it need apply to this organism.
Class: Genetic Information Processing > Folding, sorting and degradation

Genes:
  C2U38_20380: RNA pyrophosphohydrolase [K08311; EC 3.6.1.-]
  C2U38_09435: ribonuclease E [K08300; EC 3.1.26.12]
  C2U38_25675: ATP-dependent RNA helicase RhlB [K03732; EC 5.6.2.7]
  C2U38_20110: phosphopyruvate hydratase [K01689; EC 4.2.1.11]
  pnp (C2U38_22725): polyribonucleotide nucleotidyltransferase [K00962; EC 2.7.7.8]
  C2U38_08160: ATP-dependent RNA helicase RhlE [K11927; EC 5.6.2.7]
  C2U38_01960: ribonuclease R [K12573; EC 3.1.13.1]
  C2U38_22715: DEAD/DEAH family ATP-dependent RNA helicase [K05592; EC 5.6.2.7]
  C2U38_25485: DNA helicase RecQ [K03654; EC 5.6.2.4]
  rho (C2U38_25660): transcription termination factor Rho [K03628]
  pfkA (C2U38_24935): 6-phosphofructokinase [K00850; EC 2.7.1.11]
  C2U38_03380: molecular chaperone DnaK [K04043]
  groL (C2U38_01750): chaperonin GroEL [K04077; EC 5.6.1.7]
  C2U38_01920: RNA chaperone Hfq [K03666]
  ppk1 (C2U38_18210): polyphosphate kinase 1 [K00937; EC 2.7.4.1]
  C2U38_04050: polynucleotide adenylyltransferase PcnB [K00970; EC 2.7.7.19]
